One subsystem of AGORA2 Escherichia coli MS 69 1, a genome-scale metabolic model of Escherichia coli MS 69 1, version 2.01: 24 reactions and 22 genes.

- S-Adenosyl-L-methionine + zymosterol <-> S-Adenosyl-L-homocysteine + Fecosterol + H+ in the cytosol. S-Adenosyl-L-methionine:zymosterol C-methyltransferase, encoded by HMPREF9534_RS00265 or WP_000816232.1.
- S-Adenosyl-L-methionine + Cycloartenol <-> 24-Methylenecycloartanol + S-Adenosyl-L-homocysteine + H+ in the cytosol. S-Adenosyl-L-methionine: Cycloartenol Methyltransferase, encoded by WP_000816232.1 or HMPREF9534_RS00265.
- Protein N6,N6-dimethyl-L-lysine + S-Adenosyl-L-methionine <-> Protein N6,N6,N6-trimethyl-L-lysine + S-Adenosyl-L-homocysteine in the cytosol. S-Adenosyl-L-methionine:cytochrome-c-L-lysine N6-methyltransferase, encoded by HMPREF9534_RS11515.
- S-Adenosyl-L-methionine + Calmodulin L-lysine <-> S-Adenosyl-L-homocysteine + Calmodulin N6-methyl-L-lysine + H+ in the cytosol. S-Adenosyl-L-methionine:calmodulin-L-lysine N6-methyltransferase, encoded by HMPREF9534_RS11515.
- 16-Methoxy-2,3-dihydro-3-hydroxytabersonine + S-Adenosyl-L-methionine <-> S-Adenosyl-L-homocysteine + Deacetoxyvindoline + H+ in the cytosol. S-adenosyl-L-methionine:16-methoxy-2,3-dihydro-3-hydroxytabersonine N-methyltransferase, encoded by WP_000805471.1 or HMPREF9534_RS03575.
- S-Adenosyl-L-methionine + Apigenin <-> Acacetin + S-Adenosyl-L-homocysteine + H+ in the cytosol. S-Adenosyl-L-methionine:5,7,4-trihydroxyflavone 4-O-methyltransferase, encoded by WP_000098911.1 or HMPREF9534_RS01740.
- Caffeoyl-CoA + Pelargonidin 3,5-di-beta-D-glucoside <-> CoA + H+ + Pelargonidin 3-glucoside 5-caffeoylglucoside in the cytosol. hydroxycinnamoyl-CoA:anthocyanidin 3,5-diglucoside 5-O-glucoside-6-O-hydroxycinnamoyltransferase, encoded by HMPREF9534_RS15390.
- Caffeoyl-CoA + Delphinidin 3,5-diglucoside <-> CoA + Delphinidin 3-glucoside 5-caffoyl-glucoside + H+ in the cytosol. hydroxycinnamoyl-CoA:anthocyanidin 3,5-diglucoside 5-O-glucoside-6-O-hydroxycinnamoyltransferase, encoded by HMPREF9534_RS15390.
- 4-coumaroyl-CoA(4-) + Pelargonidin 3,5-di-beta-D-glucoside <-> Pelargonidin 3-O-beta-D-glucoside 5-O-(6-coumaroyl-beta-D-glucoside) + CoA in the cytosol. hydroxycinnamoyl-CoA:anthocyanidin 3,5-diglucoside 5-O-glucoside-6-O-hydroxycinnamoyltransferase, encoded by HMPREF9534_RS15390.
- 4-coumaroyl-CoA(4-) + Delphinidin 3,5-diglucoside <-> Delphinidin 3-O-beta-D-glucoside 5-O-(6-coumaroyl-beta-D-glucoside) + CoA in the cytosol. hydroxycinnamoyl-CoA:anthocyanidin 3,5-diglucoside 5-O-glucoside-6-O-hydroxycinnamoyltransferase, encoded by HMPREF9534_RS15390.
- Caffeoyl-CoA + Cyanin <-> Cyanidin 3-glucoside 5-caffeoylglucoside + CoA + H+ in the cytosol. hydroxycinnamoyl-CoA:anthocyanidin 3,5-diglucoside 5-O-glucoside-6-O-hydroxycinnamoyltransferase, encoded by HMPREF9534_RS15390.
- 4-coumaroyl-CoA(4-) + Cyanin <-> Cyanidin 3-O-beta-D-glucoside 5-O-(6-coumaroyl-beta-D-glucoside) + CoA in the cytosol. hydroxycinnamoyl-CoA:anthocyanidin 3,5-diglucoside 5-O-glucoside-6-O-hydroxycinnamoyltransferase, encoded by HMPREF9534_RS15390.
- Kievitone hydrate <-> H2O + Kievitone in the cytosol. Kievitone-hydrate hydro-lyase, encoded by HMPREF9534_RS22585.
- 4-Methylumbelliferyl acetate + H2O <-> Acetate + H+ + Hymecromone in the cytosol. 4-Methylumbelliferyl-acetate acylhydrolase, encoded by WP_000801813.1 or HMPREF9534_RS11285.
- anthranilate + Malonyl-CoA <-> CoA + N-Malonylanthranilate in the cytosol. Malonyl-CoA:anthranilate N-malonyltransferase, encoded by WP_001186656.1 or HMPREF9534_RS03715.
- NAD+ + (R)-Mandelate <-> Benzoylformate + H+ + NADH in the cytosol. (R)-mandelate:NAD+ 2-oxidoreductase, encoded by WP_000799956.1 or WP_001289165.1 or HMPREF9534_RS20985.
- O2 + Quercetin <-> 2-Protocatechoylphloroglucinolcarboxylate + carbon monoxide in the cytosol. quercetin:oxygen 2,3-oxidoreductase (decyclizing), encoded by WP_000639821.1.
- H2O + NAD+ + (R)-(+)-Citronellal <-> Citronellate + 2 H+ + NADH in the cytosol. (R)-(+)-Citronellal:NAD+ Oxidoreductase, encoded by HMPREF9534_RS20985 or WP_001289165.1 or WP_000799956.1.
- H2O + NAD+ + (S)-3,7-Dimethyloct-6-enal <-> Citronellate + 2 H+ + NADH in the cytosol. (S)-(-)-Citronellal:NAD+ Oxidoreductase, encoded by WP_001289165.1 or HMPREF9534_RS20985 or WP_000799956.1.
- trans-Cinnamate + UDPglucose <-> trans-Cinnamoyl beta-D-glucoside + UDP in the cytosol. UDPglucose:trans-cinnamate beta-D-glucosyltransferase, encoded by WP_001064026.1.
- NADP+ + Thiomorpholine 3-carboxylate <-> 3,4-Dehydrothiomorpholine-3-carboxylate + H+ + NADPH in the cytosol. thiomorpholine-3-carboxylate:NADP+ 5,6-oxidoreductase, encoded by HMPREF9534_RS10165 or WP_001028095.1.
- NAD+ + Thiomorpholine 3-carboxylate <-> 3,4-Dehydrothiomorpholine-3-carboxylate + H+ + NADH in the cytosol. thiomorpholine-3-carboxylate:NAD+ 5,6-oxidoreductase, encoded by WP_001028095.1 or HMPREF9534_RS10165.
- Violaxanthin <-> Neoxanthin in the cytosol. violaxanthin-neoxanthin isomerase (epoxide-opening), encoded by HMPREF9534_RS06085 or HMPREF9534_RS15805.
- 9-cis-Neoxanthin <-> 9-cis-Violaxanthin in the cytosol. violaxanthin-neoxanthin isomerase (epoxide-opening), encoded by HMPREF9534_RS06085 or HMPREF9534_RS15805.

Subsystem: Flavonoid, isoflavonoid, and polyphenol metabolism